# Cardiolipin Biosynthesis CL(20:5(5Z,8Z,11Z,14Z,17Z)/18:2(9Z,12Z)/20:2(11Z,14Z)/14:0) (SMP0243136)

Organism: Homo sapiens
Category: Metabolite Pathway / Metabolic

## Summary
Cardiolipin (CL) is an important component of the inner mitochondrial membrane where it constitutes about 20% of the total lipid composition. It is essential for the optimal function of numerous enzymes that are involved in mitochondrial energy metabolism (Wikipedia). Cardiolipin biosynthesis occurs mainly in the mitochondria, but there also exists an alternative synthesis route for CDP-diacylglycerol that takes place in the endoplasmic reticulum. This second route may supplement this pathway. All membrane-localized enzymes are coloured dark green in the image. First, dihydroxyacetone phosphate (or glycerone phosphate) from glycolysis is used by the cytosolic enzyme glycerol-3-phosphate dehydrogenase [NAD(+)] to synthesize sn-glycerol 3-phosphate. Second, the mitochondrial outer membrane enzyme glycerol-3-phosphate acyltransferase esterifies an acyl-group to the sn-1 position of sn-glycerol 3-phosphate to form 1-acyl-sn-glycerol 3-phosphate (lysophosphatidic acid or LPA). Third, the enzyme 1-acyl-sn-glycerol-3-phosphate acyltransferase converts LPA into phosphatidic acid (PA or 1,2-diacyl-sn-glycerol 3-phosphate) by esterifying an acyl-group to the sn-2 position of the glycerol backbone. PA is then transferred to the inner mitochondrial membrane to continue cardiolipin synthesis. Fourth, magnesium-dependent phosphatidate cytidylyltransferase catalyzes the conversion of PA into CDP-diacylglycerol. Fifth, CDP-diacylglycerol--glycerol-3-phosphate 3-phosphatidyltransferase synthesizes phosphatidylglycerophosphate (PGP). Sixth, phosphatidylglycerophosphatase and protein-tyrosine phosphatase dephosphorylates PGP to form phosphatidylglycerol (PG). Last, cardiolipin synthase catalyzes the synthesis of cardiolipin by transferring a phosphatidyl group from a second CDP-diacylglycerol to PG. It requires a divalent metal cation cofactor.

## Proteins
Glycerol-3-phosphate dehydrogenase [NAD(+)], cytoplasmic (GPD1, P21695); 1-Acyl-sn-glycerol-3-phosphate acyltransferase epsilon (AGPAT5, Q9NUQ2); Phosphatidate cytidylyltransferase 2 (CDS2, O95674); CDP-diacylglycerol--glycerol-3-phosphate 3-phosphatidyltransferase, mitochondrial (PGS1, Q32NB8); Phosphatidylglycerophosphatase and protein-tyrosine phosphatase 1 (PTPMT1, Q8WUK0); Cardiolipin synthase (CRLS1, Q9UJA2); Glycerol-3-phosphate acyltransferase

## Genes in the diagram
GPAM

## Metabolites
Coenzyme A; Cytidine monophosphate; Cytidine triphosphate; Dihydroxyacetone phosphate; Eicosapentaenoyl-CoA; Glycerol 3-phosphate; Hydrogen Ion; Linoleoyl-CoA; LysoPA(20:5(5Z,8Z,11Z,14Z,17Z)/0:0); NAD; NADH; PA(20:5(5Z,8Z,11Z,14Z,17Z)/18:2(9Z,12Z)); PG(16:0/16:0); Phosphate; Pyrophosphate; Water

## Reactions among these elements
1. Dihydroxyacetone phosphate + NADH => Glycerol 3-phosphate + NAD; catalysed by Glycerol-3-phosphate dehydrogenase [NAD(+)], cytoplasmic (GPD1)
2. Eicosapentaenoyl-CoA + Glycerol 3-phosphate => Coenzyme A + LysoPA(20:5(5Z,8Z,11Z,14Z,17Z)/0:0); catalysed by Glycerol-3-phosphate acyltransferase (GPAM)

## References
PMID 16678169, PMID 21173190, PMID 22409430, PMID 18238778, PMID 16460752, PMID 24549054, PMID 7772607, PMID 14702039, PMID 17974005